# Metabolic pathways - Paenibacillus hunanensis (part 2 of 7)
KEGG pathway phk01100
Organism: Paenibacillus hunanensis (Prokaryotes > Bacteria > Bacilli > Paenibacillus)
Genes are placed on KEGG's reference pathway by orthology. The organism may not use every step.

[Glycolysis (Embden-Meyerhof pathway), glucose => pyruvate (module M00001, complete in this genome)]
5) Glycerone phosphate <=> D-Glyceraldehyde 3-phosphate. D-Glyceraldehyde 3-phosphate <=> Glycerone phosphate (R01015, EC 5.3.1.1). Catalysed by triosephosphate isomerase (TIM): tpiA (SK066_00775).
6) D-Glyceraldehyde 3-phosphate <=> 3-Phospho-D-glyceroyl phosphate. D-Glyceraldehyde 3-phosphate + Orthophosphate + NAD+ <=> 3-Phospho-D-glyceroyl phosphate + NADH + H+ (R01061, EC 1.2.1.12). Catalysed by glyceraldehyde 3-phosphate dehydrogenase (phosphorylating): gap (SK066_00765).
7) 3-Phospho-D-glyceroyl phosphate <=> 3-Phospho-D-glycerate. ATP + 3-Phospho-D-glycerate <=> ADP + 3-Phospho-D-glyceroyl phosphate (R01512, EC 2.7.2.3). Catalysed by phosphoglycerate kinase: SK066_00770.
8) 3-Phospho-D-glycerate <=> 2-Phospho-D-glycerate. 2-Phospho-D-glycerate <=> 3-Phospho-D-glycerate (R01518, EC 5.4.2.11, 5.4.2.12). Catalysed by 2,3-bisphosphoglycerate-dependent phosphoglycerate mutase: SK066_13655, gpmA (SK066_19705); 2,3-bisphosphoglycerate-independent phosphoglycerate mutase: gpmI (SK066_00780); 2,3-bisphosphoglycerate-dependent phosphoglycerate mutase: SK066_05390.
9) 2-Phospho-D-glycerate <=> Phosphoenolpyruvate. 2-Phospho-D-glycerate <=> Phosphoenolpyruvate + H2O (R00658, EC 4.2.1.11). Catalysed by enolase 1/2/3: eno (SK066_00785).
10) Phosphoenolpyruvate <=> Pyruvate. ATP + Pyruvate <=> ADP + Phosphoenolpyruvate (R00200, EC 2.7.1.40). Catalysed by pyruvate kinase: pyk (SK066_01125), pyk (SK066_16110).

[Lysine biosynthesis, acetyl-DAP pathway, aspartate => lysine (module M00525, complete in this genome)]
1) L-Aspartate <=> 4-Phospho-L-aspartate. ATP + L-Aspartate <=> ADP + 4-Phospho-L-aspartate (R00480, EC 2.7.2.4). Catalysed by aspartate kinase: SK066_08850, dapG (SK066_14290).
2) 4-Phospho-L-aspartate <=> L-Aspartate 4-semialdehyde. L-Aspartate 4-semialdehyde + Orthophosphate + NADP+ <=> 4-Phospho-L-aspartate + NADPH + H+ (R02291, EC 1.2.1.11). Catalysed by aspartate-semialdehyde dehydrogenase: SK066_14295.
3) L-Aspartate 4-semialdehyde <=> (2S,4S)-4-Hydroxy-2,3,4,5-tetrahydrodipicolinate. L-Aspartate 4-semialdehyde + Pyruvate <=> (2S,4S)-4-Hydroxy-2,3,4,5-tetrahydrodipicolinate + H2O (R10147, EC 4.3.3.7). Catalysed by 4-hydroxy-tetrahydrodipicolinate synthase: dapA (SK066_14285).
4) (2S,4S)-4-Hydroxy-2,3,4,5-tetrahydrodipicolinate <=> 2,3,4,5-Tetrahydrodipicolinate. 2,3,4,5-Tetrahydrodipicolinate + NAD+ + H2O <=> (2S,4S)-4-Hydroxy-2,3,4,5-tetrahydrodipicolinate + NADH + H+ (R04198, EC 1.17.1.8). Catalysed by 4-hydroxy-tetrahydrodipicolinate reductase: dapB (SK066_09470). Alternatively: 2,3,4,5-Tetrahydrodipicolinate + NADP+ + H2O <=> (2S,4S)-4-Hydroxy-2,3,4,5-tetrahydrodipicolinate + NADPH + H+ (R04199, EC 1.17.1.8). Catalysed by 4-hydroxy-tetrahydrodipicolinate reductase: dapB.
5) 2,3,4,5-Tetrahydrodipicolinate <=> N-Acetyl-L-2-amino-6-oxopimelate. 2,3,4,5-Tetrahydrodipicolinate + Acetyl-CoA + H2O <=> N-Acetyl-L-2-amino-6-oxopimelate + CoA (R04364, EC 2.3.1.89). Catalysed by tetrahydrodipicolinate N-acetyltransferase: dapD (SK066_21990).
6) N-Acetyl-L-2-amino-6-oxopimelate <=> N6-Acetyl-LL-2,6-diaminoheptanedioate. N6-Acetyl-LL-2,6-diaminoheptanedioate + 2-Oxoglutarate <=> N-Acetyl-L-2-amino-6-oxopimelate + L-Glutamate (R04467, EC 2.6.1.-). Catalysed by aminotransferase: SK066_21940.
7) N6-Acetyl-LL-2,6-diaminoheptanedioate <=> LL-2,6-Diaminoheptanedioate. N6-Acetyl-LL-2,6-diaminoheptanedioate + H2O <=> Acetate + LL-2,6-Diaminoheptanedioate (R02733, EC 3.5.1.47). Catalysed by N-acetyldiaminopimelate deacetylase: SK066_21980.
8) LL-2,6-Diaminoheptanedioate <=> meso-2,6-Diaminoheptanedioate (R02735, EC 5.1.1.7). Catalysed by diaminopimelate epimerase: dapF (SK066_08365).
9) meso-2,6-Diaminoheptanedioate <=> L-Lysine. meso-2,6-Diaminoheptanedioate <=> L-Lysine + CO2 (R00451, EC 4.1.1.20). Catalysed by diaminopimelate decarboxylase: lysA (SK066_09115).

[Methionine biosynthesis, aspartate => homoserine => methionine (module M00017, complete in this genome)]
1) L-Aspartate <=> 4-Phospho-L-aspartate. Reaction R00480 (SK066_08850, dapG), as in step 1 of module M00525.
2) 4-Phospho-L-aspartate <=> L-Aspartate 4-semialdehyde. Reaction R02291 (SK066_14295), as in step 2 of module M00525.
3) L-Aspartate 4-semialdehyde <=> L-Homoserine. L-Homoserine + NAD+ <=> L-Aspartate 4-semialdehyde + NADH + H+ (R01773, EC 1.1.1.3). Catalysed by homoserine dehydrogenase: SK066_06055. Alternatively: L-Homoserine + NADP+ <=> L-Aspartate 4-semialdehyde + NADPH + H+ (R01775, EC 1.1.1.3). Catalysed by homoserine dehydrogenase: SK066_06055.
4) L-Homoserine <=> O-Succinyl-L-homoserine. Succinyl-CoA + L-Homoserine <=> CoA + O-Succinyl-L-homoserine (R01777, EC 2.3.1.46). Catalysed by homoserine O-succinyltransferase/O-acetyltransferase: metA (SK066_16570).
5) O-Succinyl-L-homoserine <=> L-Cystathionine. O-Succinyl-L-homoserine + L-Cysteine <=> L-Cystathionine + Succinate (R03260, EC 2.5.1.48). Catalysed by cystathionine gamma-synthase: SK066_16560.
6) From the product of step 3: L-Homoserine <=> O-Phospho-L-homoserine. ATP + L-Homoserine <=> ADP + O-Phospho-L-homoserine (R01771, EC 2.7.1.39). Catalysed by homoserine kinase: thrB (SK066_06060); homoserine kinase type II: SK066_15020.
7) O-Phospho-L-homoserine <=> L-Cystathionine. Reaction R13363. No gene is listed for this step.
8) L-Cystathionine <=> L-Homocysteine. L-Cystathionine + H2O <=> L-Homocysteine + Ammonia + Pyruvate (R01286, EC 4.4.1.13). Catalysed by cysteine-S-conjugate beta-lyase: SK066_16555; cysteine-S-conjugate beta-lyase: SK066_05700.
9) L-Homocysteine <=> L-Methionine. 5-Methyltetrahydrofolate + L-Homocysteine <=> Tetrahydrofolate + L-Methionine (R00946, EC 2.1.1.13). Catalysed by methionine synthase / methylenetetrahydrofolate reductase (NADH): SK066_08370. Alternatively: 5-Methyltetrahydropteroyltri-L-glutamate + L-Homocysteine <=> Tetrahydropteroyltri-L-glutamate + L-Methionine (R04405, EC 2.1.1.14). Catalysed by 5-methyltetrahydropteroyltriglutamate--homocysteine methyltransferase: metE (SK066_13430).

[C5 isoprenoid biosynthesis, non-mevalonate pathway (module M00096, complete in this genome)]
1) D-Glyceraldehyde 3-phosphate + Pyruvate <=> 1-Deoxy-D-xylulose 5-phosphate. Pyruvate + D-Glyceraldehyde 3-phosphate <=> 1-Deoxy-D-xylulose 5-phosphate + CO2 (R05636, EC 2.2.1.7). Catalysed by 1-deoxy-D-xylulose-5-phosphate synthase: dxs (SK066_08910).
2) 1-Deoxy-D-xylulose 5-phosphate <=> 2-C-Methyl-D-erythritol 4-phosphate. 2-C-Methyl-D-erythritol 4-phosphate + NADP+ <=> 1-Deoxy-D-xylulose 5-phosphate + NADPH + H+ (R05688, EC 1.1.1.267). Catalysed by 1-deoxy-D-xylulose-5-phosphate reductoisomerase: SK066_14380.
3) 2-C-Methyl-D-erythritol 4-phosphate <=> 4-(Cytidine 5'-diphospho)-2-C-methyl-D-erythritol. 2-C-Methyl-D-erythritol 4-phosphate + CTP <=> 4-(Cytidine 5'-diphospho)-2-C-methyl-D-erythritol + Diphosphate (R05633, EC 2.7.7.60). Catalysed by 2-C-methyl-D-erythritol 4-phosphate cytidylyltransferase: ispD (SK066_20455).
4) 4-(Cytidine 5'-diphospho)-2-C-methyl-D-erythritol <=> 2-Phospho-4-(cytidine 5'-diphospho)-2-C-methyl-D-erythritol. 4-(Cytidine 5'-diphospho)-2-C-methyl-D-erythritol + ATP <=> 2-Phospho-4-(cytidine 5'-diphospho)-2-C-methyl-D-erythritol + ADP (R05634, EC 2.7.1.148). Catalysed by 4-diphosphocytidyl-2-C-methyl-D-erythritol kinase: ispE (SK066_00155).
5) 2-Phospho-4-(cytidine 5'-diphospho)-2-C-methyl-D-erythritol <=> 2-C-Methyl-D-erythritol 2,4-cyclodiphosphate. 2-Phospho-4-(cytidine 5'-diphospho)-2-C-methyl-D-erythritol <=> 2-C-Methyl-D-erythritol 2,4-cyclodiphosphate + CMP (R05637, EC 4.6.1.12). Catalysed by 2-C-methyl-D-erythritol 2,4-cyclodiphosphate synthase: ispF (SK066_20450).
6) 2-C-Methyl-D-erythritol 2,4-cyclodiphosphate <=> 1-Hydroxy-2-methyl-2-butenyl 4-diphosphate. 2-C-Methyl-D-erythritol 2,4-cyclodiphosphate + 2 Reduced ferredoxin <=> 1-Hydroxy-2-methyl-2-butenyl 4-diphosphate + H2O + 2 Oxidized ferredoxin (R08689, EC 1.17.7.1). Catalysed by (E)-4-hydroxy-3-methylbut-2-enyl-diphosphate synthase: ispG (SK066_05905). Alternatively: 1-Hydroxy-2-methyl-2-butenyl 4-diphosphate + H2O + Oxidized flavodoxin <=> 2-C-Methyl-D-erythritol 2,4-cyclodiphosphate + Reduced flavodoxin (R10859, EC 1.17.7.3). Catalysed by (E)-4-hydroxy-3-methylbut-2-enyl-diphosphate synthase: ispG.
7) 1-Hydroxy-2-methyl-2-butenyl 4-diphosphate <=> Isopentenyl diphosphate. 1-Hydroxy-2-methyl-2-butenyl 4-diphosphate + 2 Reduced ferredoxin + 2 H+ <=> Isopentenyl diphosphate + 2 Oxidized ferredoxin + H2O (R05884, EC 1.17.7.4). Catalysed by 4-hydroxy-3-methylbut-2-en-1-yl diphosphate reductase: SK066_16490.
8) Isopentenyl diphosphate <=> Dimethylallyl diphosphate (R01123, EC 5.3.3.2). Catalysed by isopentenyl-diphosphate Delta-isomerase: fni (SK066_03095).

[Heme biosynthesis, bacteria, glutamyl-tRNA => coproporphyrin III => heme (module M00926, complete in this genome)]
1) L-Glutamyl-tRNA(Glu) <=> (S)-4-Amino-5-oxopentanoate. L-Glutamyl-tRNA(Glu) + NADPH + H+ <=> (S)-4-Amino-5-oxopentanoate + tRNA(Glu) + NADP+ (R04109, EC 1.2.1.70). Catalysed by glutamyl-tRNA reductase: hemA (SK066_05920).
2) (S)-4-Amino-5-oxopentanoate <=> 5-Aminolevulinate. 5-Aminolevulinate <=> (S)-4-Amino-5-oxopentanoate (R02272, EC 5.4.3.8). Catalysed by glutamate-1-semialdehyde 2,1-aminomutase: hemL (SK066_05950), SK066_20725.
3) 5-Aminolevulinate <=> Porphobilinogen. 2 5-Aminolevulinate <=> Porphobilinogen + 2 H2O (R00036, EC 4.2.1.24). Catalysed by porphobilinogen synthase: hemB (SK066_05945).
4) Porphobilinogen <=> Hydroxymethylbilane. 4 Porphobilinogen + H2O <=> Hydroxymethylbilane + 4 Ammonia (R00084, EC 2.5.1.61). Catalysed by hydroxymethylbilane synthase: hemC (SK066_05935).
5) Hydroxymethylbilane <=> Uroporphyrinogen III. Hydroxymethylbilane <=> Uroporphyrinogen III + H2O (R03165, EC 4.2.1.75). Catalysed by uroporphyrinogen-III synthase: SK066_12680; uroporphyrinogen III methyltransferase / synthase: cobA (SK066_05940).
6) Uroporphyrinogen III <=> Coproporphyrinogen III. Uroporphyrinogen III <=> Coproporphyrinogen III + 4 CO2 (R03197, EC 4.1.1.37). Catalysed by uroporphyrinogen decarboxylase: hemE (SK066_15695).
7) Coproporphyrinogen III <=> Coproporphyrin III. Coproporphyrinogen III + 3 Oxygen <=> Coproporphyrin III + 3 Hydrogen peroxide (R04178, EC 1.3.3.15). Catalysed by protoporphyrinogen/coproporphyrinogen III oxidase: hemG (SK066_15685).
8) Coproporphyrin III <=> Fe-coproporphyrin III. Fe-coproporphyrin III + 2 H+ <=> Coproporphyrin III + Fe2+ (R11329, EC 4.99.1.9). Catalysed by protoporphyrin/coproporphyrin ferrochelatase: hemH (SK066_15690).
9) Fe-coproporphyrin III <=> Heme. Fe-coproporphyrin III + 2 Hydrogen peroxide <=> Heme + 2 CO2 + 4 H2O (R11522, EC 1.3.98.5). Catalysed by hydrogen peroxide-dependent heme synthase: hemQ (SK066_05190).

[Deoxyribonucleotide biosynthesis, ADP/GDP/CDP/UDP => dATP/dGTP/dCTP/dUTP (module M00053, complete in this genome)]
1) ADP <=> dADP. dADP + Thioredoxin disulfide + H2O <=> Thioredoxin + ADP (R02017, EC 1.17.4.1). Catalysed by ribonucleoside-diphosphate reductase alpha chain: nrdE (SK066_19140); ribonucleoside-diphosphate reductase beta chain: nrdF (SK066_19130).
2) dADP <=> dATP. ATP + dADP <=> ADP + dATP (R01137, EC 2.7.4.6). Catalysed by nucleoside-diphosphate kinase: ndk (SK066_09345).
3) New starting compound: GDP <=> dGDP. dGDP + Thioredoxin disulfide + H2O <=> GDP + Thioredoxin (R02019, EC 1.17.4.1). Catalysed by ribonucleoside-diphosphate reductase alpha chain: nrdE; ribonucleoside-diphosphate reductase beta chain: nrdF.
4) dGDP <=> dGTP. ATP + dGDP <=> ADP + dGTP (R01857, EC 2.7.4.6). Catalysed by nucleoside-diphosphate kinase: ndk.
5) New starting compound: CDP <=> dCDP. dCDP + Thioredoxin disulfide + H2O <=> Thioredoxin + CDP (R02024, EC 1.17.4.1). Catalysed by ribonucleoside-diphosphate reductase alpha chain: nrdE; ribonucleoside-diphosphate reductase beta chain: nrdF.
6) dCDP <=> dCTP. ATP + dCDP <=> ADP + dCTP (R02326, EC 2.7.4.6). Catalysed by nucleoside-diphosphate kinase: ndk.
7) New starting compound: UDP <=> dUDP. dUDP + Thioredoxin disulfide + H2O <=> Thioredoxin + UDP (R02018, EC 1.17.4.1). Catalysed by ribonucleoside-diphosphate reductase alpha chain: nrdE; ribonucleoside-diphosphate reductase beta chain: nrdF.
8) dUDP <=> dUTP. ATP + dUDP <=> ADP + dUTP (R02331, EC 2.7.4.6). Catalysed by nucleoside-diphosphate kinase: ndk.

[Lycopene biosynthesis, geranylgeranyl-PP => lycopene (module M00097, complete in this genome)]
1) Geranylgeranyl diphosphate <=> Prephytoene diphosphate. 2 Geranylgeranyl diphosphate <=> Diphosphate + Prephytoene diphosphate (R02065, EC 2.5.1.32). Catalysed by 15-cis-phytoene synthase: SK066_03070.
2) Prephytoene diphosphate <=> 15-cis-Phytoene. Prephytoene diphosphate <=> Diphosphate + 15-cis-Phytoene (R04218, EC 2.5.1.32). Catalysed by 15-cis-phytoene synthase: SK066_03070.
3) 15-cis-Phytoene <=> 15,9'-dicis-Phytofluene. 15-cis-Phytoene + Plastoquinone <=> 15,9'-dicis-Phytofluene + Plastoquinol (R09653, EC 1.3.5.5). Catalysed by 15-cis-phytoene desaturase: SK066_22330.
4) 15,9'-dicis-Phytofluene <=> 9,15,9'-tricis-zeta-Carotene. 15,9'-dicis-Phytofluene + Plastoquinone <=> 9,15,9'-tricis-zeta-Carotene + Plastoquinol (R09654, EC 1.3.5.5). Catalysed by 15-cis-phytoene desaturase: SK066_22330.
5) 9,15,9'-tricis-zeta-Carotene <=> 9,9'-dicis-zeta-Carotene. Reaction R09655. No gene is listed for this step.
6) 9,9'-dicis-zeta-Carotene <=> 7,9,9'-tricis-Neurosporene. Reaction R09656. No gene is listed for this step.
7) 7,9,9'-tricis-Neurosporene <=> 7,9,7',9'-tetracis-Lycopene. Reaction R09658. No gene is listed for this step.
8) 7,9,7',9'-tetracis-Lycopene <=> Lycopene. Reaction R07512. No gene is listed for this step.
9) From the product of step 2: 15-cis-Phytoene <=> all-trans-Phytofluene. 15-cis-Phytoene + Acceptor <=> all-trans-Phytofluene + Reduced acceptor (R09692, EC 1.3.99.28, 1.3.99.29, 1.3.99.31). Catalysed by phytoene desaturase: crtI (SK066_03060), crtI (SK066_03065).
10) all-trans-Phytofluene <=> all-trans-zeta-Carotene. all-trans-Phytofluene + Acceptor <=> all-trans-zeta-Carotene + Reduced acceptor (R04787, EC 1.3.5.5, 1.3.99.28, 1.3.99.29, 1.3.99.31). Catalysed by 15-cis-phytoene desaturase: SK066_22330; phytoene desaturase: crtI.
11) all-trans-zeta-Carotene <=> all-trans-Neurosporene. all-trans-zeta-Carotene + Reduced acceptor + Oxygen <=> all-trans-Neurosporene + 2 H2O + Acceptor (R04798, EC 1.3.99.26, 1.3.99.28, 1.3.99.31). Catalysed by phytoene desaturase: crtI.
12) all-trans-Neurosporene <=> Lycopene. all-trans-Neurosporene + Reduced acceptor + Oxygen <=> Lycopene + Acceptor + 2 H2O (R04800, EC 1.3.99.26, 1.3.99.31). Catalysed by phytoene desaturase: crtI.

[Siroheme biosynthesis, glutamyl-tRNA => siroheme (module M00846, complete in this genome)]
1) L-Glutamyl-tRNA(Glu) <=> (S)-4-Amino-5-oxopentanoate. Reaction R04109 (hemA), as in step 1 of module M00926.
2) (S)-4-Amino-5-oxopentanoate <=> 5-Aminolevulinate. Reaction R02272 (hemL, SK066_20725), as in step 2 of module M00926.
3) 5-Aminolevulinate <=> Porphobilinogen. Reaction R00036 (hemB), as in step 3 of module M00926.
4) Porphobilinogen <=> Hydroxymethylbilane. Reaction R00084 (hemC), as in step 4 of module M00926.
5) Hydroxymethylbilane <=> Uroporphyrinogen III. Reaction R03165 (SK066_12680, cobA), as in step 5 of module M00926.
6) Uroporphyrinogen III <=> Precorrin 2. 2 S-Adenosyl-L-methionine + Uroporphyrinogen III <=> 2 S-Adenosyl-L-homocysteine + Precorrin 2 (R03194, EC 2.1.1.107). Catalysed by uroporphyrin-III C-methyltransferase: cobA (SK066_02335); uroporphyrinogen III methyltransferase / synthase: cobA.
7) Precorrin 2 <=> Sirohydrochlorin. Precorrin 2 + NAD+ <=> Sirohydrochlorin + NADH + H+ (R03947, EC 1.3.1.76). Catalysed by precorrin-2 dehydrogenase: SK066_05930.
8) Sirohydrochlorin <=> Siroheme. Siroheme + 2 H+ <=> Fe2+ + Sirohydrochlorin (R02864, EC 4.99.1.4). Catalysed by sirohydrochlorin ferrochelatase: SK066_04260.

[PreQ1 biosynthesis, GTP => 7-Aminomethyl-7-deazaguanine (module M00988, complete in this genome)]
1) GTP <=> Formamidopyrimidine nucleoside triphosphate. Reaction R00428 (folE, folE2), as in step 1 of module M00126.
2) Formamidopyrimidine nucleoside triphosphate <=> 2,5-Diaminopyrimidine nucleoside triphosphate. Reaction R05046 (folE, folE2), as in step 2 of module M00126.
3) 2,5-Diaminopyrimidine nucleoside triphosphate <=> 2,5-Diamino-6-(5'-triphosphoryl-3',4'-trihydroxy-2'-oxopentyl)-amino-4-oxopyrimidine. Reaction R05048 (folE, folE2), as in step 3 of module M00126.
4) 2,5-Diamino-6-(5'-triphosphoryl-3',4'-trihydroxy-2'-oxopentyl)-amino-4-oxopyrimidine <=> 7,8-Dihydroneopterin 3'-triphosphate. Reaction R04639 (folE, folE2), as in step 4 of module M00126.
5) 7,8-Dihydroneopterin 3'-triphosphate <=> 6-Carboxy-5,6,7,8-tetrahydropterin. 7,8-Dihydroneopterin 3'-triphosphate + H2O <=> 6-Carboxy-5,6,7,8-tetrahydropterin + Acetaldehyde + Triphosphate (R09959, EC 4.1.2.50). Catalysed by 6-pyruvoyltetrahydropterin/6-carboxytetrahydropterin synthase: queD (SK066_17990).
6) 6-Carboxy-5,6,7,8-tetrahydropterin <=> 7-Carboxy-7-carbaguanine. 6-Carboxy-5,6,7,8-tetrahydropterin <=> 7-Carboxy-7-carbaguanine + Ammonia (R10002, EC 4.3.99.3). Catalysed by 7-carboxy-7-deazaguanine synthase: queE (SK066_17995).
7) 7-Carboxy-7-carbaguanine <=> 7-Cyano-7-carbaguanine. 2 ATP + Ammonia + 7-Carboxy-7-carbaguanine <=> 2 AMP + 2 Diphosphate + 7-Cyano-7-carbaguanine (R09978, EC 6.3.4.20). Catalysed by 7-cyano-7-deazaguanine synthase: queC (SK066_17985).
8) 7-Cyano-7-carbaguanine <=> 7-Aminomethyl-7-carbaguanine. 7-Aminomethyl-7-carbaguanine + 2 NADP+ <=> 7-Cyano-7-carbaguanine + 2 NADPH + 2 H+ (R07605, EC 1.7.1.13). Catalysed by 7-cyano-7-deazaguanine reductase: queF (SK066_18000).

[Shikimate pathway, phosphoenolpyruvate + erythrose-4P => chorismate (module M00022, complete in this genome)]
1) Phosphoenolpyruvate + D-Erythrose 4-phosphate <=> 2-Dehydro-3-deoxy-D-arabino-heptonate 7-phosphate. Phosphoenolpyruvate + D-Erythrose 4-phosphate + H2O <=> 2-Dehydro-3-deoxy-D-arabino-heptonate 7-phosphate + Orthophosphate (R01826, EC 2.5.1.54). Catalysed by 3-deoxy-7-phosphoheptulonate synthase: aroF (SK066_16485).
2) 2-Dehydro-3-deoxy-D-arabino-heptonate 7-phosphate <=> 3-Dehydroquinate. 2-Dehydro-3-deoxy-D-arabino-heptonate 7-phosphate <=> 3-Dehydroquinate + Orthophosphate (R03083, EC 4.2.3.4). Catalysed by 3-dehydroquinate synthase: aroB (SK066_09360).
3) 3-Dehydroquinate <=> 3-Dehydroshikimate. 3-Dehydroquinate <=> 3-Dehydroshikimate + H2O (R03084, EC 4.2.1.10). Catalysed by 3-dehydroquinate dehydratase I: aroD (SK066_04695).
4) 3-Dehydroshikimate <=> Shikimate. Shikimate + NADP+ <=> 3-Dehydroshikimate + NADPH + H+ (R02413, EC 1.1.1.25). Catalysed by shikimate dehydrogenase: aroE (SK066_07370).
5) Shikimate <=> Shikimate 3-phosphate. ATP + Shikimate <=> ADP + Shikimate 3-phosphate (R02412, EC 2.7.1.71). Catalysed by shikimate kinase: SK066_08215.
6) Shikimate 3-phosphate <=> 5-O-(1-Carboxyvinyl)-3-phosphoshikimate. Phosphoenolpyruvate + Shikimate 3-phosphate <=> Orthophosphate + 5-O-(1-Carboxyvinyl)-3-phosphoshikimate (R03460, EC 2.5.1.19). Catalysed by 3-phosphoshikimate 1-carboxyvinyltransferase: aroA (SK066_08230).
7) 5-O-(1-Carboxyvinyl)-3-phosphoshikimate <=> Chorismate. 5-O-(1-Carboxyvinyl)-3-phosphoshikimate <=> Chorismate + Orthophosphate (R01714, EC 4.2.3.5). Catalysed by chorismate synthase: aroC (SK066_09355).

[UDP-MurNAc biosynthesis, Fru-6P => UDP-MurNAc (module M00995, complete in this genome)]
1) D-Fructose 6-phosphate <=> D-Glucosamine 6-phosphate. L-Glutamine + D-Fructose 6-phosphate <=> L-Glutamate + D-Glucosamine 6-phosphate (R00768, EC 2.6.1.16). Catalysed by glutamine---fructose-6-phosphate transaminase (isomerizing): glmS (SK066_20040).
2) D-Glucosamine 6-phosphate <=> alpha-D-Glucosamine 1-phosphate. alpha-D-Glucosamine 1-phosphate <=> D-Glucosamine 6-phosphate (R02060, EC 5.4.2.10). Catalysed by phosphoglucosamine mutase: glmM (SK066_20045).
3) alpha-D-Glucosamine 1-phosphate <=> N-Acetyl-alpha-D-glucosamine 1-phosphate. Acetyl-CoA + alpha-D-Glucosamine 1-phosphate <=> CoA + N-Acetyl-alpha-D-glucosamine 1-phosphate (R05332, EC 2.3.1.157). Catalysed by bifunctional UDP-N-acetylglucosamine pyrophosphorylase / glucosamine-1-phosphate N-acetyltransferase: glmU (SK066_00170).
4) N-Acetyl-alpha-D-glucosamine 1-phosphate <=> UDP-N-acetyl-alpha-D-glucosamine. UTP + N-Acetyl-alpha-D-glucosamine 1-phosphate <=> Diphosphate + UDP-N-acetyl-alpha-D-glucosamine (R00416, EC 2.7.7.23). Catalysed by bifunctional UDP-N-acetylglucosamine pyrophosphorylase / glucosamine-1-phosphate N-acetyltransferase: glmU.
5) UDP-N-acetyl-alpha-D-glucosamine <=> UDP-N-acetyl-3-(1-carboxyvinyl)-D-glucosamine. Phosphoenolpyruvate + UDP-N-acetyl-alpha-D-glucosamine <=> UDP-N-acetyl-3-(1-carboxyvinyl)-D-glucosamine + Orthophosphate (R00660, EC 2.5.1.7). Catalysed by UDP-N-acetylglucosamine 1-carboxyvinyltransferase: SK066_00490, murA (SK066_03225).
6) UDP-N-acetyl-3-(1-carboxyvinyl)-D-glucosamine <=> UDP-N-acetylmuramate. UDP-N-acetylmuramate + NAD+ <=> UDP-N-acetyl-3-(1-carboxyvinyl)-D-glucosamine + NADH + H+ (R03191, EC 1.3.1.98). Catalysed by UDP-N-acetylmuramate dehydrogenase: SK066_12490. Alternatively: UDP-N-acetylmuramate + NADP+ <=> UDP-N-acetyl-3-(1-carboxyvinyl)-D-glucosamine + NADPH + H+ (R03192, EC 1.3.1.98). Catalysed by UDP-N-acetylmuramate dehydrogenase: SK066_12490.

[Pyrimidine deoxyribonucleotide biosynthesis, UDP => dTTP (module M00938, complete in this genome)]
1) UDP <=> dUDP. Reaction R02018 (nrdE, nrdF), as in step 7 of module M00053.
2) dUDP <=> dUTP. Reaction R02331 (ndk), as in step 8 of module M00053.
3) dUTP <=> dUMP. dUTP + H2O <=> dUMP + Diphosphate (R02100, EC 3.6.1.23). Catalysed by dUTP diphosphatase: dut (SK066_14300).
4) dUMP <=> dTMP. dUMP + 5,10-Methylenetetrahydrofolate <=> Dihydrofolate + dTMP (R02101, EC 2.1.1.45). Catalysed by thymidylate synthase: thyA (SK066_10635).
5) dTMP <=> dTDP. ATP + dTMP <=> ADP + dTDP (R02094, EC 2.7.4.9). Catalysed by dTMP kinase: tmk (SK066_00080).
6) dTDP <=> dTTP. ATP + dTDP <=> ADP + dTTP (R02093, EC 2.7.4.6). Catalysed by nucleoside-diphosphate kinase: ndk.

[Ornithine biosynthesis, glutamate => ornithine (module M00028, complete in this genome)]
1) L-Glutamate <=> N-Acetyl-L-glutamate. Acetyl-CoA + L-Glutamate <=> CoA + N-Acetyl-L-glutamate (R00259, EC 2.3.1.1). Catalysed by amino-acid N-acetyltransferase: SK066_07475; glutamate N-acetyltransferase / amino-acid N-acetyltransferase: argJ (SK066_03550).
2) N-Acetyl-L-glutamate <=> N-Acetyl-L-glutamate 5-phosphate. ATP + N-Acetyl-L-glutamate <=> ADP + N-Acetyl-L-glutamate 5-phosphate (R02649, EC 2.7.2.8). Catalysed by acetylglutamate kinase: argB (SK066_03555).
3) N-Acetyl-L-glutamate 5-phosphate <=> N-Acetyl-L-glutamate 5-semialdehyde. N-Acetyl-L-glutamate 5-semialdehyde + Orthophosphate + NADP+ <=> N-Acetyl-L-glutamate 5-phosphate + NADPH + H+ (R03443, EC 1.2.1.38). Catalysed by N-acetyl-gamma-glutamyl-phosphate reductase: argC (SK066_03545).
4) N-Acetyl-L-glutamate 5-semialdehyde <=> N-Acetylornithine. N-Acetylornithine + 2-Oxoglutarate <=> N-Acetyl-L-glutamate 5-semialdehyde + L-Glutamate (R02283, EC 2.6.1.11). Catalysed by acetylornithine/N-succinyldiaminopimelate aminotransferase: SK066_03560.
5) N-Acetylornithine <=> L-Ornithine. N-Acetylornithine + L-Glutamate <=> L-Ornithine + N-Acetyl-L-glutamate (R02282, EC 2.3.1.35). Catalysed by glutamate N-acetyltransferase / amino-acid N-acetyltransferase: argJ.

[Guanine ribonucleotide biosynthesis, IMP => GDP,GTP (module M00050, complete in this genome)]
1) IMP <=> Xanthosine 5'-phosphate. IMP + NAD+ + H2O <=> Xanthosine 5'-phosphate + NADH + H+ (R01130, EC 1.1.1.205). Catalysed by IMP dehydrogenase: guaB (SK066_00345).
2) Xanthosine 5'-phosphate <=> GMP. ATP + Xanthosine 5'-phosphate + Ammonia <=> AMP + Diphosphate + GMP (R01230, EC 6.3.5.2). Catalysed by GMP synthase (glutamine-hydrolysing): guaA (SK066_20660). Alternatively: ATP + Xanthosine 5'-phosphate + L-Glutamine + H2O <=> AMP + Diphosphate + GMP + L-Glutamate (R01231, EC 6.3.5.2). Catalysed by GMP synthase (glutamine-hydrolysing): guaA.
3) GMP <=> GDP. ATP + GMP <=> ADP + GDP (R00332, EC 2.7.4.8). Catalysed by guanylate kinase: gmk (SK066_08385), SK066_21855.
4) GDP <=> GTP. ATP + GDP <=> ADP + GTP (R00330, EC 2.7.4.6). Catalysed by nucleoside-diphosphate kinase: ndk.

[Pyrimidine ribonucleotide biosynthesis, UMP => UDP/UTP,CDP/CTP (module M00052, complete in this genome)]
1) UMP <=> UDP. ATP + UMP <=> ADP + UDP (R00158, EC 2.7.4.22). Catalysed by uridylate kinase: pyrH (SK066_14400).
2) UDP <=> UTP. ATP + UDP <=> ADP + UTP (R00156, EC 2.7.4.6). Catalysed by nucleoside-diphosphate kinase: ndk.
3) UTP <=> CTP. ATP + UTP + Ammonia <=> ADP + Orthophosphate + CTP (R00571, EC 6.3.4.2). Catalysed by CTP synthase: SK066_00475. Alternatively: ATP + UTP + L-Glutamine + H2O <=> ADP + Orthophosphate + CTP + L-Glutamate (R00573, EC 6.3.4.2). Catalysed by CTP synthase: SK066_00475.
4) CTP <=> CDP. ATP + CDP <=> ADP + CTP (R00570, EC 2.7.4.6). Catalysed by nucleoside-diphosphate kinase: ndk.

[NAD biosynthesis, aspartate => quinolinate => NAD (module M00115, complete in this genome)]
1) L-Aspartate <=> Iminoaspartate. L-Aspartate + Oxygen <=> Iminoaspartate + Hydrogen peroxide (R00481, EC 1.4.3.16). Catalysed by L-aspartate oxidase: nadB (SK066_00255).
2) Iminoaspartate <=> Quinolinate. Quinolinate + 2 H2O + Orthophosphate <=> Iminoaspartate + Glycerone phosphate (R04292, EC 2.5.1.72). Catalysed by quinolinate synthase: nadA (SK066_00250).
3) Quinolinate <=> Nicotinate D-ribonucleotide. Nicotinate D-ribonucleotide + Diphosphate + CO2 <=> Quinolinate + 5-Phospho-alpha-D-ribose 1-diphosphate (R03348, EC 2.4.2.19). Catalysed by nicotinate-nucleotide pyrophosphorylase (carboxylating): nadC (SK066_00260).
4) Nicotinate D-ribonucleotide <=> Deamino-NAD+. ATP + Nicotinate D-ribonucleotide <=> Diphosphate + Deamino-NAD+ (R03005, EC 2.7.7.18). Catalysed by nicotinate-nucleotide adenylyltransferase: nadD (SK066_07380).
5) Deamino-NAD+ <=> NAD+. ATP + Deamino-NAD+ + Ammonia <=> AMP + Diphosphate + NAD+ (R00189, EC 6.3.1.5). Catalysed by NAD+ synthase: nadE (SK066_21000).

[Pantothenate biosynthesis, valine/L-aspartate => pantothenate (module M00119, complete in this genome)]
1) L-Valine <=> 3-Methyl-2-oxobutanoic acid. Reaction R01214 (SK066_22015), as in step 5 of module M00019.
2) 3-Methyl-2-oxobutanoic acid <=> 2-Dehydropantoate. 5,10-Methylenetetrahydrofolate + 3-Methyl-2-oxobutanoic acid + H2O <=> Tetrahydrofolate + 2-Dehydropantoate (R01226, EC 2.1.2.11). Catalysed by 3-methyl-2-oxobutanoate hydroxymethyltransferase: panB (SK066_09500).
3) 2-Dehydropantoate <=> (R)-Pantoate. (R)-Pantoate + NADP+ <=> 2-Dehydropantoate + NADPH + H+ (R02472, EC 1.1.1.169). Catalysed by 2-dehydropantoate 2-reductase: SK066_07760, SK066_18325.
4) New starting compound: L-Aspartate <=> beta-Alanine. L-Aspartate <=> beta-Alanine + CO2 (R00489, EC 4.1.1.11). Catalysed by aspartate 1-decarboxylase: panD (SK066_09510).
5) (R)-Pantoate + beta-Alanine <=> Pantothenate. ATP + (R)-Pantoate + beta-Alanine <=> AMP + Diphosphate + Pantothenate (R02473, EC 6.3.2.1). Catalysed by pantoate--beta-alanine ligase: panC (SK066_09505).

[Coenzyme A biosynthesis, pantothenate => CoA (module M00120, complete in this genome)]
1) Pantothenate <=> D-4'-Phosphopantothenate. ATP + Pantothenate <=> ADP + D-4'-Phosphopantothenate (R03018, EC 2.7.1.33). Catalysed by type I pantothenate kinase: coaA (SK066_12110); type III pantothenate kinase: SK066_00265.
2) D-4'-Phosphopantothenate <=> (R)-4'-Phosphopantothenoyl-L-cysteine. CTP + D-4'-Phosphopantothenate + L-Cysteine <=> CMP + Diphosphate + (R)-4'-Phosphopantothenoyl-L-cysteine (R04231, EC 6.3.2.5). Catalysed by phosphopantothenoylcysteine decarboxylase / phosphopantothenate---cysteine ligase: coaBC (SK066_08395).
3) (R)-4'-Phosphopantothenoyl-L-cysteine <=> Pantetheine 4'-phosphate. (R)-4'-Phosphopantothenoyl-L-cysteine <=> Pantetheine 4'-phosphate + CO2 (R03269, EC 4.1.1.36). Catalysed by phosphopantothenoylcysteine decarboxylase / phosphopantothenate---cysteine ligase: coaBC.
4) Pantetheine 4'-phosphate <=> Dephospho-CoA. ATP + Pantetheine 4'-phosphate <=> Diphosphate + Dephospho-CoA (R03035, EC 2.7.7.3). Catalysed by pantetheine-phosphate adenylyltransferase: coaD (SK066_14915).
5) Dephospho-CoA <=> CoA. ATP + Dephospho-CoA <=> ADP + CoA (R00130, EC 2.7.1.24). Catalysed by dephospho-CoA kinase: coaE (SK066_16020).

[Galacturonate degradation, bacteria, galacturonate => pyruvate + glyceraldehyde-3P (module M00631, complete in this genome)]
1) D-Galacturonate <=> D-Tagaturonate (R01983, EC 5.3.1.12). Catalysed by glucuronate isomerase: uxaC (SK066_03580).
2) D-Tagaturonate <=> D-Altronate. D-Altronate + NAD+ <=> D-Tagaturonate + NADH + H+ (R02555, EC 1.1.1.58). Catalysed by tagaturonate reductase: SK066_15005.
3) D-Altronate <=> 2-Dehydro-3-deoxy-D-gluconate. D-Altronate <=> 2-Dehydro-3-deoxy-D-gluconate + H2O (R01540, EC 4.2.1.7). Catalysed by altronate hydrolase: SK066_15000.
4) 2-Dehydro-3-deoxy-D-gluconate <=> 2-Dehydro-3-deoxy-6-phospho-D-gluconate. ATP + 2-Dehydro-3-deoxy-D-gluconate <=> ADP + 2-Dehydro-3-deoxy-6-phospho-D-gluconate (R01541, EC 2.7.1.45). Catalysed by 2-dehydro-3-deoxygluconokinase: SK066_06420.
5) 2-Dehydro-3-deoxy-6-phospho-D-gluconate <=> Pyruvate + D-Glyceraldehyde 3-phosphate. 2-Dehydro-3-deoxy-6-phospho-D-gluconate <=> D-Glyceraldehyde 3-phosphate + Pyruvate (R05605, EC 4.1.2.14). Catalysed by 2-dehydro-3-deoxyphosphogluconate aldolase / (4S)-4-hydroxy-2-oxoglutarate aldolase: SK066_06425, SK066_15340.

[Glycogen biosynthesis, glucose-1P => glycogen/starch (module M00854, complete in this genome)]
1) D-Glucose 1-phosphate <=> UDP-glucose. UTP + D-Glucose 1-phosphate <=> Diphosphate + UDP-glucose (R00289, EC 2.7.7.9). Catalysed by UTP--glucose-1-phosphate uridylyltransferase: galU (SK066_03665), galU (SK066_03670), galU (SK066_19815), galU (SK066_21225).
2) UDP-glucose <=> Amylose. UDP-glucose + Amylose <=> UDP + Amylose (R00292, EC 2.4.1.11). Catalysed by glycogen synthase: SK066_21185.
3) From the substrate of step 1: D-Glucose 1-phosphate <=> ADP-glucose. ATP + D-Glucose 1-phosphate <=> Diphosphate + ADP-glucose (R00948, EC 2.7.7.27). Catalysed by glucose-1-phosphate adenylyltransferase: SK066_10695, glgD (SK066_12990), SK066_12995.
4) ADP-glucose <=> Amylose. ADP-glucose + Amylose <=> ADP + Amylose (R02421, EC 2.4.1.21). Catalysed by starch synthase: glgA (SK066_10705).
5) Amylose <=> Starch (R02110, EC 2.4.1.18). Catalysed by 1,4-alpha-glucan branching enzyme: glgB (SK066_10700).

[Molybdenum cofactor biosynthesis, GTP => molybdenum cofactor (module M00880, complete in this genome)]
1) GTP <=> (8S)-3',8-Cyclo-7,8-dihydroguanosine 5'-triphosphate. GTP + S-Adenosyl-L-methionine + Reduced acceptor <=> (8S)-3',8-Cyclo-7,8-dihydroguanosine 5'-triphosphate + 5'-Deoxyadenosine + L-Methionine + Acceptor (R09394, EC 4.1.99.22). Catalysed by GTP 3',8-cyclase: moaA (SK066_06870), moaA (SK066_11260).
2) (8S)-3',8-Cyclo-7,8-dihydroguanosine 5'-triphosphate <=> Precursor Z. (8S)-3',8-Cyclo-7,8-dihydroguanosine 5'-triphosphate + H2O <=> Precursor Z + Diphosphate (R11372, EC 4.6.1.17). Catalysed by cyclic pyranopterin monophosphate synthase: moaC (SK066_17625).
3) Precursor Z <=> Molybdopterin. Precursor Z + 2 Thiocarboxy-[sulfur-carrier protein] <=> Molybdopterin + 2 Sulfur-carrier protein (R09395, EC 2.8.1.12). Catalysed by molybdopterin synthase catalytic subunit: SK066_16165.
4) Molybdopterin <=> Adenylated molybdopterin. ATP + Molybdopterin <=> Diphosphate + Adenylated molybdopterin (R09726, EC 2.7.7.75). Catalysed by molybdopterin adenylyltransferase: SK066_14145; molybdopterin adenylyltransferase: SK066_17620.
